Cofactor and Prosthetic Group Biosynthesis in Escherichia coli str. K-12 substr. MG1655
Subsystem of gly_ana (SBRG/MetPath), a genome-scale metabolic model of Escherichia coli str. K-12 substr. MG1655. It holds 219 reactions and 179 genes.

1. Acyl-carrier protein synthase, EC 2.7.8.7
   Apoprotein + CoA => Acyl carrier protein + H+ + Adenosine 3',5'-bisphosphate  (cytosol)
   Genes: acpT or acpS

2. 4-amino-4-deoxychorismate synthase, EC 2.6.1.85
   Chorismate + L-Glutamine => 4-amino-4-deoxychorismate + L-Glutamate  (cytosol)
   Genes: pabA and pabB

3. 4-aminobenzoate synthase, EC 4.1.3.38
   4-amino-4-deoxychorismate => 4-Aminobenzoate + H+ + Pyruvate  (cytosol)
   Genes: pabC

4. Dihydropteroate synthase, EC 2.5.1.15
   4-Aminobenzoate + 6-hydroxymethyl-dihydropterin pyrophosphate => Dihydropteroate + Diphosphate  (cytosol)
   Genes: folP

5. Dihydrofolate synthase, EC 6.3.2.12, 6.3.2.17
   ATP + Dihydropteroate + L-Glutamate => ADP + 7,8-Dihydrofolate + H+ + Phosphate  (cytosol)
   Genes: folC

6. Dihydrofolate reductase, EC 1.5.1.3
   7,8-Dihydrofolate + H+ + NADPH <=> NADP+ + 5,6,7,8-Tetrahydrofolate  (cytosol)
   Genes: folM or folA

7. 1-deoxy-D-xylulose 5-phosphate synthase, EC 2.2.1.7
   Glyceraldehyde 3-phosphate + H+ + Pyruvate => CO2 + 1-deoxy-D-xylulose 5-phosphate  (cytosol)
   Genes: dxs

8. 1-deoxy-D-xylulose reductoisomerase, EC 1.1.1.267
   1-deoxy-D-xylulose 5-phosphate + H+ + NADPH => 2-C-methyl-D-erythritol 4-phosphate + NADP+  (cytosol)
   Genes: dxr

9. 2-C-methyl-D-erythritol 4-phosphate cytidylyltransferase, EC 2.7.7.60
   2-C-methyl-D-erythritol 4-phosphate + CTP + H+ => 4-(cytidine 5'-diphospho)-2-C-methyl-D-erythritol + Diphosphate  (cytosol)
   Genes: ispD

10. 4-(cytidine 5'-diphospho)-2-C-methyl-D-erythritol kinase, EC 2.7.1.148
   4-(cytidine 5'-diphospho)-2-C-methyl-D-erythritol + ATP => 2-phospho-4-(cytidine 5'-diphospho)-2-C-methyl-D-erythritol + ADP + H+  (cytosol)
   Genes: ispE

11. 2-C-methyl-D-erythritol 2,4-cyclodiphosphate synthase, EC 4.6.1.12
   2-phospho-4-(cytidine 5'-diphospho)-2-C-methyl-D-erythritol => 2-C-methyl-D-erythritol 2,4-cyclodiphosphate + CMP  (cytosol)
   Genes: ispF

12. 2C-methyl-D-erythritol 2,4 cyclodiphosphate dehydratase
   2-C-methyl-D-erythritol 2,4-cyclodiphosphate + 2 Flavodoxin reduced + H+ => 2 Flavodoxin semi oxidized + 1-hydroxy-2-methyl-2-(E)-butenyl 4-diphosphate + H2O  (cytosol)
   Genes: (fldB and ispG) or (fldA and ispG)

13. 1-hydroxy-2-methyl-2-(E)-butenyl 4-diphosphate reductase (dmpp), EC 1.17.1.2
   H+ + 1-hydroxy-2-methyl-2-(E)-butenyl 4-diphosphate + NADH => Dimethylallyl diphosphate + H2O + NAD+  (cytosol)
   Genes: ispH

14. Dimethylallyltranstransferase, EC 2.5.1.1
   Dimethylallyl diphosphate + Isopentenyl diphosphate => Geranyl diphosphate + Diphosphate  (cytosol)
   Genes: ispA

15. Geranyltranstransferase, EC 2.5.1.10
   Geranyl diphosphate + Isopentenyl diphosphate => Farnesyl diphosphate + Diphosphate  (cytosol)
   Genes: ispA

16. Heme O synthase, EC 2.5.1.-
   Farnesyl diphosphate + H2O + Protoheme => Heme O + Diphosphate  (cytosol)
   Genes: cyoE

17. Octaprenyl pyrophosphate synthase, EC 2.5.1.90
   Farnesyl diphosphate + 5 Isopentenyl diphosphate => All-trans-Octaprenyl diphosphate + 5 Diphosphate  (cytosol)
   Genes: ispB

18. 1,4-dihydroxy-2-naphthoate octaprenyltransferase, EC 2.5.1.74
   1,4-Dihydroxy-2-naphthoate + H+ + All-trans-Octaprenyl diphosphate => 2-Demethylmenaquinol 8 + CO2 + Diphosphate  (cytosol)
   Genes: menA

19. S-adenosylmethione:2-demthylmenaquinole methyltransferase (menaquinone 8), EC 2.1.1.163
   2-Demethylmenaquinol 8 + S-Adenosyl-L-methionine => S-Adenosyl-L-homocysteine + H+ + Menaquinol 8  (cytosol)
   Genes: ubiE

20. Hydroxybenzoate octaprenyltransferase, EC 2.5.1.39
   4-Hydroxybenzoate + All-trans-Octaprenyl diphosphate => 3-Octaprenyl-4-hydroxybenzoate + Diphosphate  (cytosol)
   Genes: ubiA

21. Octaprenyl-hydroxybenzoate decarboxylase, EC 4.1.1.98
   3-Octaprenyl-4-hydroxybenzoate + H+ => 2-Octaprenylphenol + CO2  (cytosol)
   Genes: ubiD and ubiX

22. 2-Octaprenylphenol hydroxylase
   2-Octaprenylphenol + 0.5 O2 => 2-Octaprenyl-6-hydroxyphenol  (cytosol)
   Genes: ubiB

23. 2-octaprenyl-6-hydroxyphenol methylase, EC 2.1.1.222
   2-Octaprenyl-6-hydroxyphenol + S-Adenosyl-L-methionine => 2-Octaprenyl-6-methoxyphenol + S-Adenosyl-L-homocysteine + H+  (cytosol)
   Genes: ubiG

24. 2-octaprenyl-6-methoxyphenol hydroxylase
   2-Octaprenyl-6-methoxyphenol + 0.5 O2 => 2-Octaprenyl-6-methoxy-1,4-benzoquinol  (cytosol)
   Genes: ubiH

25. 2-Octaprenyl-6-methoxy-benzoquinol methylase, EC 2.1.1.201
   2-Octaprenyl-6-methoxy-1,4-benzoquinol + S-Adenosyl-L-methionine => 2-Octaprenyl-3-methyl-6-methoxy- 1,4-benzoquinol + S-Adenosyl-L-homocysteine + H+  (cytosol)
   Genes: ubiE

26. 2-Octaprenyl-3-methyl-6-methoxy-1,4-benzoquinol hydroxylase
   2-Octaprenyl-3-methyl-6-methoxy- 1,4-benzoquinol + 0.5 O2 => 2-Octaprenyl-3-methyl-5-hydroxy-6-methoxy-1,4-benzoquinol  (cytosol)
   Genes: ubiF

27. 3-Dimethylubiquinonol 3-methyltransferase, EC 2.1.1.64
   2-Octaprenyl-3-methyl-5-hydroxy-6-methoxy-1,4-benzoquinol + S-Adenosyl-L-methionine => S-Adenosyl-L-homocysteine + H+ + Ubiquinol-8  (cytosol)
   Genes: ubiG

28. 2-Octaprenyl-3-methyl-6-methoxy-1,4-benzoquinol hydroxylase (anaerobic)
   2-Octaprenyl-3-methyl-6-methoxy- 1,4-benzoquinol + 2 ATP + 3 H2O + NAD+ => 2-Octaprenyl-3-methyl-5-hydroxy-6-methoxy-1,4-benzoquinol + 2 ADP + 3 H+ + NADH + 2 Phosphate  (cytosol)

29. 2-octaprenyl-6-methoxyphenol hydroxylase (anaerobic)
   2-Octaprenyl-6-methoxyphenol + 2 ATP + 3 H2O + NAD+ => 2-Octaprenyl-6-methoxy-1,4-benzoquinol + 2 ADP + 3 H+ + NADH + 2 Phosphate  (cytosol)

30. 2-Octaprenylphenol hydroxylase (anaerobic)
   2-Octaprenylphenol + 2 ATP + 3 H2O + NAD+ => 2-Octaprenyl-6-hydroxyphenol + 2 ADP + 3 H+ + NADH + 2 Phosphate  (cytosol)

31. Undecaprenyl diphosphate synthase, EC 2.5.1, 2.5.1.31, 2.5.1.
   Farnesyl diphosphate + 8 Isopentenyl diphosphate => 8 Diphosphate + Undecaprenyl diphosphate  (cytosol)
   Genes: ispU

32. Isopentenyl-diphosphate D-isomerase, EC 5.3.3.2
   Isopentenyl diphosphate <=> Dimethylallyl diphosphate  (cytosol)
   Genes: idi

33. 1-hydroxy-2-methyl-2-(E)-butenyl 4-diphosphate reductase (ipdp), EC 1.17.1.2
   H+ + 1-hydroxy-2-methyl-2-(E)-butenyl 4-diphosphate + NADH => H2O + Isopentenyl diphosphate + NAD+  (cytosol)
   Genes: ispH

34. Pyridoxine 5'-phosphate synthase
   1-deoxy-D-xylulose 5-phosphate + NAD+ + O-Phospho-4-hydroxy-L-threonine => CO2 + H+ + 2 H2O + NADH + Pyridoxine 5'-phosphate + Phosphate  (cytosol)
   Genes: pdxA and pdxJ

35. Pyridoxine 5'-phosphate oxidase (anaerboic
   NAD+ + Pyridoxine 5'-phosphate => H+ + NADH + Pyridoxal 5'-phosphate  (cytosol)

36. D-alanine transaminase
   D-Alanine + Pyridoxal 5'-phosphate => Pyridoxamine 5'-phosphate + Pyruvate  (cytosol)
   Genes: glyA or ltaE

37. Hypothetical enyme, EC 3.1.3.74
   H2O + Pyridoxamine 5'-phosphate => Phosphate + Pyridoxamine  (cytosol)

38. Pyridoxamine kinase, EC 2.7.1.35
   ATP + Pyridoxamine => ADP + H+ + Pyridoxamine 5'-phosphate  (cytosol)
   Genes: pdxK

39. Pyridoxamine 5'-phosphate oxidase, EC 1.4.3.5
   H2O + O2 + Pyridoxamine 5'-phosphate => Hydrogen peroxide + Ammonium + Pyridoxal 5'-phosphate  (cytosol)
   Genes: pdxH

40. Alanine transaminase
   L-Alanine + Pyridoxal 5'-phosphate => Pyridoxamine 5'-phosphate + Pyruvate  (cytosol)
   Genes: ltaE or glyA

41. Pyridoxal 5-phosphate phosphatase, EC 3.1.3.74
   H2O + Pyridoxal 5'-phosphate => Phosphate + Pyridoxal  (cytosol)
   Genes: cof or yigL or ybhA

42. Pyridoxal kinase, EC 2.7.1.35
   ATP + Pyridoxal => ADP + H+ + Pyridoxal 5'-phosphate  (cytosol)
   Genes: pdxY or pdxK

43. Pyridoxine 5'-phosphate oxidase, EC 1.4.3.5
   O2 + Pyridoxine 5'-phosphate => Hydrogen peroxide + Pyridoxal 5'-phosphate  (cytosol)
   Genes: pdxH

44. Pyridoxine 5-phosphate phosphatase, EC 3.1.3.74
   H2O + Pyridoxine 5'-phosphate => Phosphate + Pyridoxine  (cytosol)
   Genes: ybhA

45. Pyridoxine kinase, EC 2.7.1.35
   ATP + Pyridoxine => ADP + H+ + Pyridoxine 5'-phosphate  (cytosol)
   Genes: pdxK

46. Thiazole phosphate synthesis
   ATP + Dehydroglycine + 1-deoxy-D-xylulose 5-phosphate + H+ + IscS with bound sulfur + NADPH => 4-Methyl-5-(2-phosphoethyl)-thiazole + AMP + CO2 + 2 H2O + IscS sulfur acceptor protein + NADP+ + Diphosphate  (cytosol)
   Genes: iscS and thiF and thiH and thiI and thiS

47. Thiamine-phosphate diphosphorylase, EC 2.5.1.3
   2-Methyl-4-amino-5-hydroxymethylpyrimidine diphosphate + 4-Methyl-5-(2-phosphoethyl)-thiazole + H+ => Diphosphate + Thiamin monophosphate  (cytosol)
   Genes: thiE

48. Thiamine-phosphate kinase, EC 2.7.4.16
   ATP + Thiamin monophosphate => ADP + Thiamine diphosphate  (cytosol)
   Genes: thiL

49. Thiamin pyrophosphatase, EC 3.6.1, 3.6.1.-, 3.6.1.15
   H2O + Thiamine diphosphate => H+ + Phosphate + Thiamin monophosphate  (cytosol)
   Genes: nudJ

50. ThDP adenylyl transferase, EC 2.7.7
   ADP + H+ + Thiamine diphosphate => Adenosine thiamine triphosphate + Phosphate  (cytosol)

51. ISC Cysteine desulfuration
   L-Cysteine + IscS sulfur acceptor protein => L-Alanine + IscS with bound sulfur  (cytosol)
   Genes: iscS

52. 8-amino-7-oxononanoate synthase, EC 2.3.1.47
   L-Alanine + Pimeloyl-[acyl-carrier protein] => 8-Amino-7-oxononanoate + Acyl carrier protein + CO2  (cytosol)
   Genes: bioF

53. Adenosylmethionine-8-amino-7-oxononanoate transaminase, EC 2.6.1.62
   8-Amino-7-oxononanoate + S-Adenosyl-L-methionine <=> S-Adenosyl-4-methylthio-2-oxobutanoate + 7,8-Diaminononanoate  (cytosol)
   Genes: bioA

54. Dethiobiotin synthase, EC 6.3.3.3
   ATP + CO2 + 7,8-Diaminononanoate => ADP + Dethiobiotin + 3 H+ + Phosphate  (cytosol)
   Genes: bioD

55. Biotin synthase
   [2Fe-2S] iron-sulfur cluster + S-Adenosyl-L-methionine + Dethiobiotin => [2Fe-1S] desulfurated iron-sulfur cluster + Biotin + 5'-Deoxyadenosine + H+ + L-Methionine  (cytosol)
   Genes: bioB

56. ISC [2Fe-2S] regeneration
   [2Fe-1S] desulfurated iron-sulfur cluster + IscS with bound sulfur + IscU scaffold protein => 4 H+ + IscS sulfur acceptor protein + IscU with bound [2Fe-2S] cluster  (cytosol)
   Genes: iscS and iscU

57. ISC [2Fe-2S] Synthesis II
   FADH2 + 2 Fe2+ + 2 IscS with bound sulfur + IscU with bound [2Fe-2S] cluster => FAD + 6 H+ + 2 IscS sulfur acceptor protein + IscU with two bound [2Fe-2S] clusters  (cytosol)
   Genes: cyaY and iscS and iscU

58. ISC [4Fe-4S] Reduction
   FADH2 + 2 H+ + IscU with two bound [2Fe-2S] clusters => FAD + IscU with bound [4Fe-4S] cluster  (cytosol)
   Genes: iscU

59. ISC [4Fe-4S] Transfer
   4 H+ + IscU with bound [4Fe-4S] cluster => [4Fe-4S] iron-sulfur cluster + IscU scaffold protein  (cytosol)
   Genes: iscA and iscU

60. Iron-sulfur cluster damage (peroxide, spontaneous)
   2 [4Fe-4S] iron-sulfur cluster + 2 H+ + Hydrogen peroxide => 2 [3Fe-4S] damaged iron-sulfur cluster + 2 Fe3+ + 2 H2O  (cytosol)
   Genes: none (spontaneous)

61. Iron-sulfur cluster repair
   [3Fe-4S] damaged iron-sulfur cluster + Fe2+ => [4Fe-4S] iron-sulfur cluster  (cytosol)
   Genes: ytfE

62. Iron-sulfur cluster damage (nitrous oxide, spontaneous)
   2 [4Fe-4S] iron-sulfur cluster + 2 H+ + 2 Nitric oxide => 2 [3Fe-4S] damaged iron-sulfur cluster + 2 Fe3+ + H2O + Nitrous oxide  (cytosol)
   Genes: none (spontaneous)

63. Fe(III) reduction
   FADH2 + 2 Fe3+ => FAD + 2 Fe2+ + 2 H+  (cytosol)
   Genes: fre

64. Ferrochelatase, EC 4.99.1.1
   Fe2+ + Protoporphyrin => 2 H+ + Protoheme  (cytosol)
   Genes: hemH

65. ISC [2Fe-2S] Synthesis
   FADH2 + 2 Fe2+ + 2 IscS with bound sulfur + IscU scaffold protein => FAD + 6 H+ + 2 IscS sulfur acceptor protein + IscU with bound [2Fe-2S] cluster  (cytosol)
   Genes: cyaY and iscS and iscU

66. ISC [2Fe-2S] Transfer
   4 H+ + IscU with bound [2Fe-2S] cluster => [2Fe-2S] iron-sulfur cluster + IscU scaffold protein  (cytosol)
   Genes: iscA and iscU

67. SUF [2Fe-2S] Synthesis
   ATP + FADH2 + 2 Fe2+ + H2O + SufBCD scaffold complex + 2 SufSE with bound sulfur => ADP + FAD + 7 H+ + Phosphate + SufBCD with bound [2Fe-2S] cluster + 2 SufSE sulfur acceptor complex  (cytosol)
   Genes: cyaY and sufB and sufC and sufD and sufE and sufS

68. SUF [2Fe-2S] Synthesis II
   ATP + FADH2 + 2 Fe2+ + H2O + SufBCD with bound [2Fe-2S] cluster + 2 SufSE with bound sulfur => ADP + FAD + 7 H+ + Phosphate + SufBCD with two bound [2Fe-2S] clusters + 2 SufSE sulfur acceptor complex  (cytosol)
   Genes: cyaY and sufB and sufC and sufD and sufE and sufS

69. SUF [4Fe-4S] Reduction
   FADH2 + 2 H+ + SufBCD with two bound [2Fe-2S] clusters => FAD + SufBCD with bound [4Fe-4S] cluster  (cytosol)
   Genes: sufB and sufC and sufD

70. SUF [4Fe-4S] Transfer
   4 H+ + SufBCD with bound [4Fe-4S] cluster => [4Fe-4S] iron-sulfur cluster + SufBCD scaffold complex  (cytosol)
   Genes: sufA and sufB and sufC and sufD

71. Lipoate synthase
   [4Fe-4S] iron-sulfur cluster + 2 S-Adenosyl-L-methionine + H+ + NAD+ + Octanoate (protein bound) => [2Fe-2S] iron-sulfur cluster + 2 5'-Deoxyadenosine + 2 Fe2+ + Lipoate (protein bound) + 2 L-Methionine + NADH  (cytosol)
   Genes: lipA

72. 5'-deoxyadenosine nuclosidase
   5'-Deoxyadenosine + H2O => 5'-deoxyribose + Adenine  (cytosol)
   Genes: mtn

73. Sirohydrochlorin ferrochelatase, EC 4.99.1.4
   Fe2+ + Sirohydrochlorin => 3 H+ + Siroheme  (cytosol)
   Genes: cysG

74. SUF [2Fe-2S] regeneration
   [2Fe-1S] desulfurated iron-sulfur cluster + ATP + H2O + SufBCD scaffold complex + SufSE with bound sulfur => ADP + 5 H+ + Phosphate + SufBCD with bound [2Fe-2S] cluster + SufSE sulfur acceptor complex  (cytosol)
   Genes: sufB and sufC and sufD and sufE and sufS

75. SUF [2Fe-2S] Transfer
   4 H+ + SufBCD with bound [2Fe-2S] cluster => [2Fe-2S] iron-sulfur cluster + SufBCD scaffold complex  (cytosol)
   Genes: sufA and sufB and sufC and sufD

76. SUF Cysteine desulfuration
   L-Cysteine + SufSE sulfur acceptor complex => L-Alanine + SufSE with bound sulfur  (cytosol)
   Genes: sufE and sufS

77. MoaD sulfuration (nadh, assumed)
   IscS with bound sulfur + MoaD Protein with bound AMP + NADH => AMP + IscS sulfur acceptor protein + MoaD Protein with thiocarboxylate + NAD+  (cytosol)
   Genes: iscS and moaD

78. Molybdopterin synthase
   Cyclic pyranopterin monophosphate + Cu2+ + 2 MoaD Protein with thiocarboxylate => 5 H+ + 2 MoaD Protein with carboxylate + Molybdopterin  (cytosol)
   Genes: moaD and moaE

79. Molybdopterin synthase sulfurylase
   ATP + H+ + MoaD Protein with carboxylate => MoaD Protein with bound AMP + Diphosphate  (cytosol)
   Genes: moeB

80. Molybdopterin adenylyltransferase, EC 2.7.7.75
   ATP + H+ + Molybdopterin => Adenylated molybdopterin + Diphosphate  (cytosol)
   Genes: mog

81. Bis-molybdenum cofactor synthase
   Molybdenum cofactor + Adenylated molybdopterin => AMP + Bis-molybdenum cofactor + Cu2+  (cytosol)
   Genes: moeA

82. Bis-molybdopterin guanine dinucleotide synthase (single GDP)
   Bis-molybdenum cofactor + GTP + H+ => Bis-molybdopterin mono-guanine dinucleotide + Diphosphate  (cytosol)
   Genes: mobA or (mobA and mobB)

83. Bis-molybdopterin guanine dinucleotide synthase
   Bis-molybdopterin mono-guanine dinucleotide + GTP + H+ => Bis-molybdopterin guanine dinucleotide + Diphosphate  (cytosol)
   Genes: mobA or (mobA and mobB)

84. Tungsten bispterin cofactor synthase
   Adenylated molybdopterin + Tungsten binding cofactor => AMP + Tungsten bispterin cofactor + Cu2+  (cytosol)
   Genes: moeA

85. Tungsten bispterin guanine dinucleotide synthase (single GDP)
   Tungsten bispterin cofactor + GTP + H+ => Tungsten bispterin cofactor mono-guanine dinucleotide + Diphosphate  (cytosol)
   Genes: mobA or (mobA and mobB)

86. Tungsten bispterin guanine dinucleotide synthase
   Tungsten bispterin cofactor mono-guanine dinucleotide + GTP + H+ => Tungsten bispterin cofactor guanine dinucleotide + Diphosphate  (cytosol)
   Genes: mobA or (mobA and mobB)

87. Molybdenum cofactor synthase
   2 H+ + Molybdate + Adenylated molybdopterin => AMP + Cu2+ + H2O + Molybdenum cofactor  (cytosol)
   Genes: moeA

88. Molybdopterin cytidine dinucleotide synthase
   CTP + H+ + Molybdenum cofactor => Molybdopterin cytosine dinucleotide + Diphosphate  (cytosol)
   Genes: mocA

89. Molybdopterin guanine dinucleotide synthase
   GTP + H+ + Molybdenum cofactor => Molybdopterin guanine dinucleotide + Diphosphate  (cytosol)
   Genes: mobA or (mobA and mobB)

90. Tungsten pterin cofactor synthase
   2 H+ + Adenylated molybdopterin + Tungstate => AMP + Cu2+ + H2O + Tungsten binding cofactor  (cytosol)
   Genes: moeA

91. Gamma-glutamylcysteine synthetase, EC 6.3.2.2
   ATP + L-Cysteine + L-Glutamate => ADP + Gamma-L-Glutamyl-L-cysteine + H+ + Phosphate  (cytosol)
   Genes: gshA

92. Glutathione synthetase, EC 6.3.2.3
   ATP + Gamma-L-Glutamyl-L-cysteine + Glycine => ADP + Reduced glutathione + H+ + Phosphate  (cytosol)
   Genes: gshB

93. Formaldehyde glutathione ligase (spontaneous), EC 4.4.1.22
   Formaldehyde + Reduced glutathione <=> Hydroxymethylglutathione  (cytosol)
   Genes: none (spontaneous)

94. Formaldehyde dehydrogenase, EC 1.1.1, 1.1.1.284
   Hydroxymethylglutathione + NAD+ <=> S-Formylglutathione + H+ + NADH  (cytosol)
   Genes: frmA

95. S-Formylglutathione hydralase, EC 3.1.2.12
   S-Formylglutathione + H2O => Formate + Reduced glutathione + H+  (cytosol)
   Genes: yeiG or frmB

96. Glutathione oxidoreductase, EC 1.8.1.7
   Oxidized glutathione + H+ + NADPH <=> 2 Reduced glutathione + NADP+  (cytosol)
   Genes: gor

97. Glutamyl-tRNA synthetase, EC 6.1.1, 6.1.1.17, 6.1.1.24
   ATP + L-Glutamate + TRNA (Glu) => AMP + L-Glutamyl-tRNA(Glu) + Diphosphate  (cytosol)
   Genes: gltX

98. Glutamyl-tRNA reductase, EC 1.2.1.70
   L-Glutamyl-tRNA(Glu) + H+ + NADPH => L-Glutamate 1-semialdehyde + NADP+ + TRNA (Glu)  (cytosol)
   Genes: hemA

99. Glutamate-1-semialdehyde aminotransferase, EC 5.4.3.8
   L-Glutamate 1-semialdehyde <=> 5-Amino-4-oxopentanoate  (cytosol)
   Genes: hemL

100. Porphobilinogen synthase, EC 4.2.1.24
   2 5-Amino-4-oxopentanoate => H+ + 2 H2O + Porphobilinogen  (cytosol)
   Genes: hemB

101. Hydroxymethylbilane synthase, EC 2.5.1.61, 4.3.1.8
   H2O + 4 Porphobilinogen => Hydroxymethylbilane + 4 Ammonium  (cytosol)
   Genes: hemC

102. Uroporphyrinogen-III synthase, EC 4.2.1.75
   Hydroxymethylbilane => H2O + Uroporphyrinogen III  (cytosol)
   Genes: hemD

103. Uroporphyrinogen methyltransferase, EC 2.1.1.107
   2 S-Adenosyl-L-methionine + Uroporphyrinogen III => 2 S-Adenosyl-L-homocysteine + Dihydrosirohydrochlorin + H+  (cytosol)
   Genes: hemX or cysG

104. Sirohydrochlorin dehydrogenase (NAD), EC 1.3.1.76
   Dihydrosirohydrochlorin + NAD+ => H+ + NADH + Sirohydrochlorin  (cytosol)
   Genes: cysG

105. Uroporphyrinogen decarboxylase (uroporphyrinogen III), EC 4.1.1.37
   4 H+ + Uroporphyrinogen III => 4 CO2 + Coproporphyrinogen III  (cytosol)
   Genes: hemE

106. Coproporphyrinogen oxidase (O2 required), EC 1.3.3.3
   Coproporphyrinogen III + 2 H+ + O2 => 2 CO2 + 2 H2O + Protoporphyrinogen IX  (cytosol)
   Genes: hemF

107. Protoporphyrinogen oxidase (aerobic), EC 1.3.3.4
   1.5 O2 + Protoporphyrinogen IX => 3 H2O + Protoporphyrin  (cytosol)
   Genes: hemG

108. Protoporphyrinogen oxidase (anaerobic), EC 1.3.3.4
   3 Fumarate + Protoporphyrinogen IX => Protoporphyrin + 3 Succinate  (cytosol)
   Genes: hemG

109. Oxygen Independent coproporphyrinogen-III oxidase, EC 1.3.98.3, 1.3.99.22
   2 S-Adenosyl-L-methionine + Coproporphyrinogen III => 2 CO2 + 2 5'-Deoxyadenosine + 2 L-Methionine + Protoporphyrinogen IX  (cytosol)
   Genes: hemN

110. O-Phospho-4-hydroxy-L-threonine:2-oxoglutarate aminotransferase, EC 2.6.1.52
   L-Glutamate + 2-Oxo-3-hydroxy-4-phosphobutanoate <=> 2-Oxoglutarate + O-Phospho-4-hydroxy-L-threonine  (cytosol)
   Genes: serC

111. 2-succinyl-5-enolpyruvyl-6-hydroxy-3-cyclohexene-1-carboxylate synthase, EC 2.2.1.9
   2-Oxoglutarate + H+ + Isochorismate => 2-succinyl-5-enolpyruvyl-6-hydroxy-3-cyclohexene-1-carboxylate + CO2  (cytosol)
   Genes: menD

112. 2-succinyl-6-hydroxy-2,4-cyclohexadiene 1-carboxylate synthase, EC 4.2.99.20
   2-succinyl-5-enolpyruvyl-6-hydroxy-3-cyclohexene-1-carboxylate => 2-Succinyl-6-hydroxy-2,4-cyclohexadiene-1-carboxylate + Pyruvate  (cytosol)
   Genes: menH

113. O-succinylbenzoate-CoA synthase, EC 4.2.1.113
   2-Succinyl-6-hydroxy-2,4-cyclohexadiene-1-carboxylate => H2O + O-Succinylbenzoate  (cytosol)
   Genes: menC

114. O-succinylbenzoate-CoA ligase, EC 6.2.1.26
   ATP + CoA + O-Succinylbenzoate => AMP + Diphosphate + O-Succinylbenzoyl-CoA  (cytosol)
   Genes: menE

115. 1,4-dihydroxy-2-napthoyl-CoA synthase
   H+ + O-Succinylbenzoyl-CoA => 1,4-dihydroxy-2-napthoyl-CoA + H2O  (cytosol)
   Genes: menB

116. 1,4-dihydroxy-2-napthoyl-CoA thioesterase
   1,4-dihydroxy-2-napthoyl-CoA + H2O => CoA + 1,4-Dihydroxy-2-naphthoate + H+  (cytosol)
   Genes: ybgC

117. 4-Hydroxy-L-threonine synthase, EC 4.2.3, 4.2.3.1
   H2O + O-Phospho-4-hydroxy-L-threonine => 4-Hydroxy-L-threonine + Phosphate  (cytosol)
   Genes: thrC

118. 4-amino-2-methyl-5-phosphomethylpyrimidine synthetase
   5-amino-1-(5-phospho-D-ribosyl)imidazole + H2O + NAD+ => 4-Amino-2-methyl-5-phosphomethylpyrimidine + 2 Formate + 3 H+ + NADH  (cytosol)
   Genes: thiC

119. Phosphomethylpyrimidine kinase, EC 2.7.4.7
   4-Amino-2-methyl-5-phosphomethylpyrimidine + ATP => 2-Methyl-4-amino-5-hydroxymethylpyrimidine diphosphate + ADP  (cytosol)
   Genes: thiD

120. 2-Methyl-4-amino-5-hydroxymethylpyrimidine diphosphatase
   2-Methyl-4-amino-5-hydroxymethylpyrimidine diphosphate + H2O => 4-Amino-2-methyl-5-phosphomethylpyrimidine + H+ + Phosphate  (cytosol)
   Genes: cof or nudJ

121. Aspartate 1-decarboxylase, EC 4.1.1.11, 4.1.1.15
   L-Aspartate + H+ => Beta-Alanine + CO2  (cytosol)
   Genes: panD

122. Pantothenate synthase, EC 6.3.2.1
   Beta-Alanine + ATP + (R)-Pantoate => AMP + H+ + (R)-Pantothenate + Diphosphate  (cytosol)
   Genes: panC

123. Pantothenate kinase, EC 2.7.1.33
   ATP + (R)-Pantothenate => D-4'-Phosphopantothenate + ADP + H+  (cytosol)
   Genes: coaA

124. Phosphopantothenate-cysteine ligase, EC 6.3.2.5
   D-4'-Phosphopantothenate + CTP + L-Cysteine => N-((R)-4-Phosphopantothenoyl)-L-cysteine + CMP + H+ + Diphosphate  (cytosol)
   Genes: dfp

125. Phosphopantothenoylcysteine decarboxylase, EC 4.1.1.36
   N-((R)-4-Phosphopantothenoyl)-L-cysteine + H+ => CO2 + Pantetheine 4'-phosphate  (cytosol)
   Genes: dfp

126. Pantetheine-phosphate adenylyltransferase, EC 2.7.7.3
   ATP + H+ + Pantetheine 4'-phosphate => Dephospho-CoA + Diphosphate  (cytosol)
   Genes: coaD

127. Dephospho-CoA kinase, EC 2.7.1.24
   ATP + Dephospho-CoA => ADP + CoA + H+  (cytosol)
   Genes: coaE

128. Triphosphoribosyl-dephospho-CoA synthase, EC 2.4.2.52
   ATP + Dephospho-CoA => 2'-(5''-triphosphoribosyl)-3'-dephospho-CoA + Adenine  (cytosol)
   Genes: citG

129. L-aspartate oxidase
   L-Aspartate + Ubiquinone-8 => H+ + Iminoaspartate + Ubiquinol-8  (cytosol)
   Genes: nadB

130. Quinolinate synthase, EC 2.5.1.72
   Dihydroxyacetone phosphate + Iminoaspartate => 2 H2O + Phosphate + Quinolinate  (cytosol)
   Genes: nadA

131. Nicotinate-nucleotide diphosphorylase (carboxylating), EC 2.4.2.19
   2 H+ + 5-Phospho-alpha-D-ribose 1-diphosphate + Quinolinate => CO2 + Nicotinate D-ribonucleotide + Diphosphate  (cytosol)
   Genes: nadC

132. Nicotinate-nucleotide dimethylbenzimidazole phosphoribosyltransferase, EC 2.4.2.21
   5,6-Dimethylbenzimidazole + Nicotinate D-ribonucleotide => N1-(5-Phospho-alpha-D-ribosyl)-5,6-dimethylbenzimidazole + H+ + Nicotinate  (cytosol)
   Genes: cobT

133. Alpha-ribazole 5-phosphate phosphatase, EC 3.1.3.73
   N1-(5-Phospho-alpha-D-ribosyl)-5,6-dimethylbenzimidazole + H2O => Phosphate + N1-(alpha-D-ribosyl)-5,6-dimethylbenzimidazole  (cytosol)
   Genes: cobC

134. Adenosylcobalamin 5'-phosphate synthase, EC 2.7.8.26
   Adenosine-GDP-cobinamide + N1-(alpha-D-ribosyl)-5,6-dimethylbenzimidazole => Adenosylcobalamin + GMP + H+  (cytosol)
   Genes: cobS

135. Cob(I)alamin adenosyltransferase, EC 2.5.1.17
   ATP + Cob(I)alamin + H+ <=> Adenosylcobalamin + Inorganic triphosphate  (cytosol)
   Genes: btuR

136. Cobinamide adenyltransferase, EC 2.5.1.17
   ATP + Cobinamide + H+ <=> Adenosyl cobinamide + Inorganic triphosphate  (cytosol)
   Genes: btuR

137. Adenosyl cobinamide kinase, EC 2.7.1.156
   Adenosyl cobinamide + ATP => Adenosyl cobinamide phosphate + ADP + H+  (cytosol)
   Genes: cobU

138. Adenosyl cobinamide phosphate guanyltransferase, EC 2.7.7.62
   Adenosyl cobinamide phosphate + GTP + H+ => Adenosine-GDP-cobinamide + Diphosphate  (cytosol)
   Genes: cobU

139. Nicotinic acid mononucleotide pyrophosphorylase, EC 6.3.4.21
   ATP + H2O + Nicotinate + 5-Phospho-alpha-D-ribose 1-diphosphate => ADP + Nicotinate D-ribonucleotide + Phosphate + Diphosphate  (cytosol)
   Genes: pncB

140. L-aspartate oxidase
   L-Aspartate + Menaquinone 8 => H+ + Iminoaspartate + Menaquinol 8  (cytosol)
   Genes: nadB

141. L-aspartate oxidase, EC 1.5.99
   L-Aspartate + Fumarate => H+ + Iminoaspartate + Succinate  (cytosol)
   Genes: nadB

142. L-aspartate oxidase, EC 1.4.3.16
   L-Aspartate + O2 => H+ + Hydrogen peroxide + Iminoaspartate  (cytosol)
   Genes: nadB

143. Biotin sulfoxide reductase
   D-biotin d-sulfoxide + H+ + NADH => Biotin + H2O + NAD+  (cytosol)
   Genes: bisC

144. Biotin sulfoxide reductase, EC 1.-.-.-
   D-biotin d-sulfoxide + H+ + NADPH => Biotin + H2O + NADP+  (cytosol)
   Genes: bisC

145. Chorismate pyruvate lyase, EC 4.1.3.40
   Chorismate => 4-Hydroxybenzoate + Pyruvate  (cytosol)
   Genes: ubiC

146. Cyclic pyranopterin monophosphate synthase, EC 4.1.99.18
   GTP + H2O => Cyclic pyranopterin monophosphate + Diphosphate  (cytosol)
   Genes: moaA and moaC

147. 3,4-Dihydroxy-2-butanone-4-phosphate synthase, EC 4.1.99.12
   D-Ribulose 5-phosphate => 3,4-dihydroxy-2-butanone 4-phosphate + Formate + H+  (cytosol)
   Genes: ribB

148. Riboflavin synthase, EC 2.5.1.78, 2.5.1.9
   4-(1-D-Ribitylamino)-5-aminouracil + 3,4-dihydroxy-2-butanone 4-phosphate => 6,7-Dimethyl-8-(1-D-ribityl)lumazine + 2 H2O + Phosphate  (cytosol)
   Genes: ribC

149. Riboflavin synthase, EC 2.5.1.9
   2 6,7-Dimethyl-8-(1-D-ribityl)lumazine => 4-(1-D-Ribitylamino)-5-aminouracil + Riboflavin  (cytosol)
   Genes: ribE

150. Flavin reductase, EC 1.5.1.30, 1.5.1.41
   H+ + NADPH + Riboflavin => NADP+ + Reduced riboflavin  (cytosol)
   Genes: fre or (cysI and cysJ)

151. Flavin reductase (NAD), EC 1.5.1.36, 1.5.1.41
   H+ + NADH + Riboflavin => NAD+ + Reduced riboflavin  (cytosol)
   Genes: fre

152. Riboflavin kinase, EC 2.7.1.26
   ATP + Riboflavin => ADP + FMN + H+  (cytosol)
   Genes: ribF

153. FMN adenylyltransferase, EC 2.7.7.2
   ATP + FMN + H+ => FAD + Diphosphate  (cytosol)
   Genes: ribF

154. FMN reductase, EC 1.5.1.-, 1.5.1.36, 1.5.1.39
   FMN + H+ + NADH => Reduced FMN + NAD+  (cytosol)
   Genes: ssuE or fre

155. FMN reductase, EC 1.5.1.-, 1.5.1.38, 1.5.1.39
   FMN + H+ + NADPH => Reduced FMN + NADP+  (cytosol)
   Genes: fre or ssuE or (cysI and cysJ)

156. 2,3-dihydroxybenzoylserine hydrolase
   2,3-dihydroxybenzoylserine + H2O => 2,3-Dihydroxybenzoate + L-Serine  (cytosol)

157. 2,3-dihydro-2,3-dihydroxybenzoate dehydrogenase, EC 1.3.1.28
   2,3-Dihydro-2,3-dihydroxybenzoate + NAD+ <=> 2,3-Dihydroxybenzoate + H+ + NADH  (cytosol)
   Genes: entA

158. 2,3-dihydroxybenzoate adenylate synthase, EC 2.7.7.58
   2,3-Dihydroxybenzoate + ATP + H+ => (2,3-Dihydroxybenzoyl)adenylate + Diphosphate  (cytosol)
   Genes: entE

159. Enterochelin synthase
   3 (2,3-Dihydroxybenzoyl)adenylate + 3 L-seryl-AMP => 6 AMP + Enterochelin + 9 H+  (cytosol)
   Genes: entD

160. (L-seryl)adenylate synthase
   ATP + H+ + L-Serine <=> Diphosphate + L-seryl-AMP  (cytosol)
   Genes: entF

161. 1-Deoxy-D-xylulose kinase, EC 2.7.1
   ATP + 1-deoxy-D-xylulose => ADP + 1-deoxy-D-xylulose 5-phosphate + H+  (cytosol)
   Genes: xylB

162. Erythrose 4-phosphate dehydrogenase, EC 1.2.1.72
   D-Erythrose 4-phosphate + H2O + NAD+ <=> 4-Phospho-D-erythronate + 2 H+ + NADH  (cytosol)
   Genes: epd or gapA

163. Erythronate 4-phosphate (4per) dehydrogenase, EC 1.1.1.290
   4-Phospho-D-erythronate + NAD+ <=> H+ + NADH + 2-Oxo-3-hydroxy-4-phosphobutanoate  (cytosol)
   Genes: pdxB

164. FAD reductase, EC 1.5.1.36, 1.5.1.37, 1.5.1.45
   FAD + H+ + NADH => FADH2 + NAD+  (cytosol)
   Genes: fre

165. FAD reductase, EC 1.5.1.30, 1.5.1.45
   FAD + H+ + NADPH => FADH2 + NADP+  (cytosol)
   Genes: cysI and cysJ

166. GDP diphosphokinase, EC 2.7.6.5
   ATP + GDP => AMP + H+ + Guanosine 3',5'-bis(diphosphate)  (cytosol)
   Genes: relA or spoT

167. Guanosine-3',5'-bis(diphosphate) 3'-diphosphatase, EC 3.1.7.2
   H2O + Guanosine 3',5'-bis(diphosphate) => GDP + Diphosphate  (cytosol)
   Genes: spoT

168. Glutathione hydralase (periplasmic), EC 3.4.19, 3.4.19.13
   Reduced glutathione + H2O => Cys-Gly + L-Glutamate  (periplasm)
   Genes: ggt

169. GTP cyclohydrolase I, EC 3.5.4.16
   GTP + H2O => 2-Amino-4-hydroxy-6-(erythro-1,2,3-trihydroxypropyl)dihydropteridine triphosphate + Formate + H+  (cytosol)
   Genes: folE

170. 6-carboxy-5,6,7,8-tetrahydropterin synthase, EC 4.1.2.50
   2-Amino-4-hydroxy-6-(erythro-1,2,3-trihydroxypropyl)dihydropteridine triphosphate + H2O => Acetaldehyde + 6-carboxy-5,6,7,8-tetrahydropterin + H+ + Inorganic triphosphate  (cytosol)
   Genes: queD

171. 7-deaza-7-carboxyguanine synthase, EC 4.3.99.3
   6-carboxy-5,6,7,8-tetrahydropterin + H+ => 7-deaza-7-carboxyguanine + Ammonium  (cytosol)

172. 7-cyano-7-carbaguanine synthase, EC 6.3.4.20
   ATP + 7-deaza-7-carboxyguanine + Ammonium => ADP + H+ + H2O + Phosphate + 7-cyano-7-carbaguanine  (cytosol)
   Genes: queC

173. 7-cyano-7-deazaguanine reductase, EC 1.7.1.13
   3 H+ + 2 NADPH + 7-cyano-7-carbaguanine => 2 NADP+ + 7-aminomethyl-7-deazaguanine  (cytosol)
   Genes: queF

174. Dihydroneopterin triphosphate 2'-epimerase, EC 5.1.99.
   2-Amino-4-hydroxy-6-(erythro-1,2,3-trihydroxypropyl)dihydropteridine triphosphate <=> Dihydromonapterin-triphosphate  (cytosol)
   Genes: folX

175. Dihydroneopterin triphosphate pyrophosphatase, EC 3.6.1.67
   2-Amino-4-hydroxy-6-(erythro-1,2,3-trihydroxypropyl)dihydropteridine triphosphate + H2O => Dihydroneopterin monophosphate + H+ + Diphosphate  (cytosol)
   Genes: mutT or nudB

176. Dihydroneopterin monophosphate dephosphorylase, EC 3.6.1, 3.6.1.-
   Dihydroneopterin monophosphate + H2O => Dihydroneopterin + Phosphate  (cytosol)

177. Dihydroneopterin aldolase reversible, EC 4.1.2.25
   Dihydroneopterin <=> 6-hydroxymethyl dihydropterin + Glycolaldehyde  (cytosol)
   Genes: folB

178. 6-hydroxymethyl-dihydropterin pyrophosphokinase, EC 2.7.6.3
   6-hydroxymethyl dihydropterin + ATP => 6-hydroxymethyl-dihydropterin pyrophosphate + AMP + H+  (cytosol)
   Genes: folK

179. Dihydroneopterin epimerase
   Dihydroneopterin <=> Dihydromonapterin  (cytosol)
   Genes: folB

180. Dihydromonapterin reductase
   Dihydromonapterin + H+ + NADPH => NADP+ + Tetrahydromonapterin  (cytosol)
   Genes: folM

181. GTP cyclohydrolase II (25drapp), EC 3.5.4.25
   GTP + 3 H2O => 2,5-Diamino-6-(ribosylamino)-4-(3H)-pyrimidinone 5'-phosphate + Formate + 2 H+ + Diphosphate  (cytosol)
   Genes: ribA

182. Diaminohydroxyphosphoribosylaminopryrimidine deaminase (25drapp), EC 3.5.4.26
   2,5-Diamino-6-(ribosylamino)-4-(3H)-pyrimidinone 5'-phosphate + H+ + H2O => 5-Amino-6-(5'-phosphoribosylamino)uracil + Ammonium  (cytosol)
   Genes: ribD

183. 5-amino-6-(5-phosphoribosylamino)uracil reductase, EC 1.1.1.193
   5-Amino-6-(5'-phosphoribosylamino)uracil + H+ + NADPH => 5-Amino-6-(5'-phosphoribitylamino)uracil + NADP+  (cytosol)
   Genes: ribD

184. Pyrimidine phosphatase, EC 3.1.3.-, 3.1.3.104
   5-Amino-6-(5'-phosphoribitylamino)uracil + H2O => 4-(1-D-Ribitylamino)-5-aminouracil + Phosphate  (cytosol)

185. GTP diphosphokinase, EC 2.7.6.5
   ATP + GTP => AMP + Guanosine 3'-diphosphate 5'-triphosphate + H+  (cytosol)
   Genes: relA

186. Guanosine 3'-diphosphate 5'-triphosphate 3'-diphosphatase, EC 3.1.7.2
   Guanosine 3'-diphosphate 5'-triphosphate + H2O => GTP + Diphosphate  (cytosol)
   Genes: spoT

187. Guanosine-5'-triphosphate,3'-diphosphate diphosphatase, EC 3.6.1.11, 3.6.1.40
   Guanosine 3'-diphosphate 5'-triphosphate + H2O => H+ + Phosphate + Guanosine 3',5'-bis(diphosphate)  (cytosol)
   Genes: gpp

188. Hydroxyethylthiazole kinase, EC 2.7.1.50
   4-Methyl-5-(2-hydroxyethyl)-thiazole + ATP => 4-Methyl-5-(2-phosphoethyl)-thiazole + ADP + H+  (cytosol)
   Genes: thiM

189. Hydroxymethylpyrimidine kinase (ATP), EC 2.7.1.49
   4-Amino-5-hydroxymethyl-2-methylpyrimidine + ATP => 4-Amino-2-methyl-5-phosphomethylpyrimidine + ADP + H+  (cytosol)
   Genes: thiD or pdxK

190. Isochorismate synthase, EC 5.4.4.2
   Chorismate <=> Isochorismate  (cytosol)
   Genes: menF

191. Isochorismatase, EC 3.3.2.1
   H2O + Isochorismate => 2,3-Dihydro-2,3-dihydroxybenzoate + Pyruvate  (cytosol)
   Genes: entB

192. Isochorismate synthase, EC 5.4.4.2
   Chorismate => Isochorismate  (cytosol)
   Genes: entC

193. Lipoate-ATP adenylate transferase, EC 2.7.7.63, 6.3.1.20
   ATP + Lipoate => Lipoyl-AMP + Diphosphate  (cytosol)
   Genes: lplA

194. Lipoyl-adenylate protein ligase
   Lipoyl-AMP => AMP + Lipoate (protein bound)  (cytosol)
   Genes: lplA

195. Lipoyl(octanoyl) transferase
   H+ + Octanoyl-ACP (n-C8:0ACP) => Acyl carrier protein + Octanoate (protein bound)  (cytosol)
   Genes: lipB

196. Malonyl-CoA methyltransferase
   S-Adenosyl-L-methionine + Malonyl-CoA => S-Adenosyl-L-homocysteine + Malonyl-CoA methyl ester  (cytosol)
   Genes: bioC

197. 3-Oxo-glutaryl-[ACP] methyl ester synthase
   H+ + Malonyl-[acyl-carrier protein] + Malonyl-CoA methyl ester => CO2 + CoA + 3-Oxo-glutaryl-[acyl-carrier protein] methyl ester  (cytosol)
   Genes: fabH

198. 3-Oxo-glutaryl-[ACP] methyl ester reductase
   H+ + NADPH + 3-Oxo-glutaryl-[acyl-carrier protein] methyl ester => 3-Hydroxyglutaryl-[acyl-carrier protein] methyl ester + NADP+  (cytosol)
   Genes: fabG

199. 3-Oxo-glutaryl-[ACP] methyl ester dehydratase, EC 4.2.1.59
   3-Hydroxyglutaryl-[acyl-carrier protein] methyl ester => Enoylglutaryl-[acyl-carrier protein] methyl ester + H2O  (cytosol)
   Genes: fabZ

200. Enoylglutaryl-[ACP] methyl ester reductase, EC 1.3.1.10
   Enoylglutaryl-[acyl-carrier protein] methyl ester + H+ + NADPH => Glutaryl-[acyl-carrier protein] methyl ester + NADP+  (cytosol)
   Genes: fabI

201. 3-Oxo-pimeloyl-[ACP] methyl ester synthase
   Glutaryl-[acyl-carrier protein] methyl ester + H+ + Malonyl-[acyl-carrier protein] => Acyl carrier protein + CO2 + 3-Oxo-pimeloyl-[acyl-carrier protein] methyl ester  (cytosol)
   Genes: fabB

202. 3-Oxo-pimeloyl-[ACP] methyl ester reductase
   H+ + NADPH + 3-Oxo-pimeloyl-[acyl-carrier protein] methyl ester => 3-Hydroxypimeloyl-[acyl-carrier protein] methyl ester + NADP+  (cytosol)
   Genes: fabG

203. 3-Oxo-pimeloyl-[ACP] methyl ester dehydratase, EC 4.2.1.59
   3-Hydroxypimeloyl-[acyl-carrier protein] methyl ester => Enoylpimeloyl-[acyl-carrier protein] methyl ester + H2O  (cytosol)
   Genes: fabZ

204. Enoylpimeloyl-[ACP] methyl ester reductase, EC 1.3.1.10
   Enoylpimeloyl-[acyl-carrier protein] methyl ester + H+ + NADPH => NADP+ + Pimeloyl-[acyl-carrier protein] methyl ester  (cytosol)
   Genes: fabI

205. Pimeloyl-[ACP] methyl ester esterase, EC 3.1.1.85
   H2O + Pimeloyl-[acyl-carrier protein] methyl ester => Methanol + Pimeloyl-[acyl-carrier protein]  (cytosol)
   Genes: bioH

206. 3-methyl-2-oxobutanoate hydroxymethyltransferase, EC 2.1.2.11
   3-Methyl-2-oxobutanoate + H2O + 5,10-Methylenetetrahydrofolate => 2-Dehydropantoate + 5,6,7,8-Tetrahydrofolate  (cytosol)
   Genes: panB

207. 2-dehydropantoate 2-reductase, EC 1.1.1.169
   2-Dehydropantoate + H+ + NADPH => NADP+ + (R)-Pantoate  (cytosol)
   Genes: panE or ilvC

208. NAD diphosphatase, EC 3.6.1.22, 3.6.1.9
   H2O + NAD+ => AMP + 2 H+ + NMN  (cytosol)
   Genes: nudC or ligA

209. Nicotinamide-nucleotide adenylyltransferase, EC 2.7.7.1, 2.7.7.18
   ATP + H+ + NMN => NAD+ + Diphosphate  (cytosol)
   Genes: nadR or nadD

210. Nicotinamide-nucleotide amidase, EC 3.5.1.42
   H2O + NMN => Ammonium + Nicotinate D-ribonucleotide  (cytosol)

211. NMN nucleosidase, EC 3.2.2.14
   H2O + NMN => H+ + Nicotinamide + Alpha-D-Ribose 5-phosphate  (cytosol)

212. Nicotinamidase, EC 3.5.1.19
   H2O + Nicotinamide => Nicotinate + Ammonium  (cytosol)
   Genes: pncA

213. NAD kinase, EC 2.7.1.23
   ATP + NAD+ => ADP + H+ + NADP+  (cytosol)
   Genes: nadK

214. NAD nucleosidase, EC 3.2.2.5, 3.2.2.6, 3.5.1.-
   H2O + NAD+ => ADPribose + H+ + Nicotinamide  (cytosol)

215. NADP phosphatase, EC 3.1.3.-, 3.1.3.1, 3.1.3.2
   H2O + NADP+ => NAD+ + Phosphate  (cytosol)

216. NAD synthase (nh3), EC 6.3.1.5, 6.3.5.1
   ATP + Deamino-NAD+ + Ammonium => AMP + H+ + NAD+ + Diphosphate  (cytosol)
   Genes: nadE

217. Octanoate non-lipoylated apo domain ligase
   ATP + H+ + Octanoate (n-C8:0) => AMP + Octanoate (protein bound) + Diphosphate  (cytosol)
   Genes: lplA

218. Thiamine kinase, EC 2.7.1.89
   ATP + Thiamin => ADP + H+ + Thiamin monophosphate  (cytosol)
   Genes: thiK

219. Tyrosine lyase, EC 4.1.99.19
   S-Adenosyl-L-methionine + NADPH + L-Tyrosine => P-Cresol + 5'-Deoxyadenosine + Dehydroglycine + H+ + L-Methionine + NADP+  (cytosol)
   Genes: thiG

Genes: cof, nudJ, thrC, mtn, cobU, acpT, acpS, pabC, pabA, pabB, cobS, glyA, ltaE, bioA, ubiE, thiC, bioF, ribD, panD, nadB, moeA, mobA, mobB, bisC, bioB, btuR, queC, queF, ispE, ubiC, queD, moaA, moaC, hemF, hemN, ribB, bioD, entA, entE, folM, folA, folC, menA, menB, ybgC, folB, folP, folX, ispA, ispH, ubiG, mutT, nudB, coaE, panE, ilvC, dxr, dxs, xylB, epd, gapA, fabI, entD, fre, cysI, cysJ, frmA, hemH, ytfE, ribF, ssuE, hemL, relA, spoT, gshA, hemA, gltX, gor, ggt, gshB, folE, ribA, gpp, ubiA, cyoE, thiM, hemC, thiD, pdxK, folK, iscS, iscU, cyaY, iscA, menF, entC, entB, idi, lplA, lipB, lipA, bioC, fldB, ispG, fldA, ispF, ispD, moaD, mocA, panB, mog, moaE, moeB, nudC, ligA, nadK, nadE, pncB, nadR, nadD, pncA, cobT, nadC, ispB, fabZ, fabG, fabH, serC, ubiF, ubiH, ubiD, ubiX, ubiB, fabB, panC, pdxH, pdxA, pdxJ, ybhA, pdxB, bioH, coaA, hemB, dfp, hemG, coaD, pdxY, yigL, nadA, ribC, ribE, cobC, sufB, sufC, sufD, sufE, sufS, sufA, menD, entF, yeiG, frmB, menH, cysG, menE, menC, thiF, thiH, thiI, thiS, thiK, thiL, thiE, citG, thiG, ispU, hemX, hemD, hemE